Cardiolipin Biosynthesis CL(14:0/15:0/16:1(9Z)/27:0) (PW008757)

Organism: Saccharomyces cerevisiae S288C
Source: YMDB

Reactions of these enzymes among the pathway's metabolites
1. PA(14:0/15:0) + Hydrogen Ion + Cytidine triphosphate => Pyrophosphate + CDP-DG(14:0/15:0); enzyme: Phosphatidate cytidylyltransferase (CDS1), Phosphatidate cytidylyltransferase, mitochondrial (TAM41)
2. CDP-DG(14:0/15:0) + Glycerol 3-phosphate => PGP(14:0/15:0) + Hydrogen Ion + Cytidine monophosphate; enzyme: CDP-diacylglycerol--glycerol-3-phosphate 3-phosphatidyltransferase (PGS1)
3. PGP(14:0/15:0) + Water => Phosphate + PG(14:0/15:0); enzyme: Phosphatidylglycerophosphatase GEP4, mitochondrial (GEP4)
4. PG(14:0/15:0) + CDP-DG(16:1(9Z)/27:0) => Cytidine monophosphate + Hydrogen Ion + CL(14:0/15:0/16:1(9Z)/27:0); enzyme: Cardiolipin synthase (CRD1)
5. CL(14:0/15:0/16:1(9Z)/27:0) => 1-MLCL(0:0/14:0/15:0/16:1(9Z)); enzyme: Cld1p (N1P9W4)
6. 2-MLCL(14:0/15:0/16:1(9Z)/0:0) => CL(14:0/15:0/16:1(9Z)/27:0); enzyme: Taz1p (N1NWI7)

Proteins
Probable 1-acyl-sn-glycerol-3-phosphate acyltransferase (SLC1, YDL052C, P33333); Glycerol-3-phosphate O-acyltransferase 1 (GPT1, YBL011W, P32784); Glycerol-3-phosphate O-acyltransferase 2 (GPT2, YKR067W, P36148); Lysophospholipid acyltransferase (ALE1, YOR175C, Q08548); CDP-diacylglycerol--glycerol-3-phosphate 3-phosphatidyltransferase (PGS1, YCL004W, P25578); Phosphatidate cytidylyltransferase (CDS1, YBR029C, P38221); Cardiolipin synthase (CRD1, YDL142C, Q07560); Lipase 5 (TGL5, YOR081C, Q12043); Lipase 4 (TGL4, YKR089C, P36165); Phosphatidylglycerophosphatase GEP4, mitochondrial (GEP4, YHR100C, P38812); Taz1p (N1NWI7); Cld1p (N1P9W4); Mitochondrial distribution and morphology protein 35 (MDM35, YKL053C-A, O60200); Mitochondrial distribution and morphology protein 10 (MDM10, YAL010C, P18409); Maintenance of mitochondrial morphology protein 1 (MMM1, YLL006W, P41800); Mitochondrial distribution and morphology protein 34 (MDM34, YGL219C, P53083); Phosphatidate cytidylyltransferase, mitochondrial (TAM41, YGR046W, P53230); Protein UPS1, mitochondrial (UPS1, YLR193C, Q05776); Lysophosphatidic acid:oleoyl-CoA acyltransferase 1 (LOA1, YPR139C, Q06508); Mitochondrial distribution and morphology protein 12 (MDM12, YOL009C, Q92328)

Metabolites
Coenzyme A; Glycerol 3-phosphate; Pyrophosphate; LPA(16:0/0:0); Cytidine triphosphate; Palmityl-CoA; Dihydroxyacetone phosphate; Cytidine monophosphate; NADPH; NADP; hexadec-2-enoyl-CoA; palmitoyl-CoA; hydron; water; phosphate; PA(16:0/16:1(9Z)); CL(14:0/15:0/16:1(9Z)/27:0); 1-MLCL(0:0/14:0/15:0/16:1(9Z)); 2-MLCL(14:0/15:0/16:1(9Z)/0:0); CDP-DG(14:0/15:0); CDP-DG(16:1(9Z)/27:0); PA(14:0/15:0); PGP(14:0/15:0); PG(14:0/15:0); Glycerone phosphate